ecModel_batch (SysBioChalmers/EnzymeConstrained_humanModels): Exchange/demand reactions (part 3 of 3)
Organism: Homo sapiens
3558 reactions and 22 genes.

Boundary reactions, extracellular, enters the system: Cyanate; 2,3-cyclic-UMP; 3-UMP; kinetensin; kinetensin 1-7; kinetensin 1-8; neuromedin N; neuromedin N(1-4); kinetensin 1-3; kinetensin 4-8; N-acetyl-seryl-aspartyl-lysyl-proline; N-acetyl-seryl-aspartate; lysyl-proline; hypochlorite; nitryl-chloride; gamma-CEHC-glucuronide; gamma-carboxyethyl-hydroxychroman; UDP-galactose; ceramide pool; D-galactosyl-N-acylsphingosine; alloxan; CDP-ethanolamine; 1,2-Diacyl-Sn-Glycerol (Didodecanoyl, N-C12:0); alpha-CEHC-glucuronide; 3-carboxy-alpha-chromanol; hepoxilin A3; 3-Hydroxy Butyryl Carnitine; 3-Hydroxydodecanoylcarnitine; 3-Hydroxydecanoylcarnitine; 3-Hydroxyhexadecenoylcarnitine; 3-Hydroxyhexadecanoylcarnitine; 3-Hydroxy-Isovaleryl Carnitine; 3-Hydroxyoctadecadienoylcarnitine; 3-Hydroxyoctadecanoyl Carnitine; 3-Hydroxy-Octadecenoyl Carnitine; 3-Hydroxy-Tetradecanoyl Carnitine; 3-Hydroxy Tetradecenoyl-7-Carnitine; 3-Hydroxy Trans7,10-Hexadecadienoyl Carnitine; 3-Hydroxy Trans5,8Tetradecadienoyl Carnitine; Decenoyl Carnitine; Decanoyl Carnitine; Sebacoyl Carnitine; Dodecanedioyl Carnitine; Hexadecanedioic Acid Mono-L-Carnitine Ester; Malonyl Carnitine; O-butanoylcarnitine; Succinyl Carnitine; Tiglyl Carnitine; Glutaryl Carnitine; Hexanoyl Carnitine; Adipoyl Carnitine; Octenoyl Carnitine; L-octanoylcarnitine; Suberyl Carnitine; Dodecenoyl Carnitine; Lauroyl Carnitine; Decadienoyl Carnitine; cis-erucic acid; behenic acid; Docosanedioicacid; Isovaleryl Carnitine; Tetradecadienoyl Carnitine; Tetradecenoyl Carnitine; trans-4-hydroxy-L-proline; cobamide-coenzyme; D-Alanyl-D-Alanine; Beta-Glucans; carnosine; 3alpha,12alpha-dihydroxy-5beta-cholanate; Beta Glucan-Glycocholate Complex; Beta Glucan-Taurocholic Acid Complex; Beta Glucan-Taurodeoxycholic Acid Complex; Glycyl-Glycine; Glycylsarcosine; Gums; Guar Gum-Deoxyxholic Acid Complex; Guar Gum-Glycocholate Complex; Guar Gum-Taurocholic Acid Complex; Leucyl-Glycine; Leucylleucine; Pectin; Pectin-Deoxycholic Acid Complex; Pectin-Glycocholate Complex; Pectin-Taurocholic Acid Complex; Psyllium; Psillium-Glycocholic Acid Complex; Psyllium-Taurocholic Acid Complex; Psyllium-Taurodeoxycholic Acid Complex; S-Sulfo-L-Cysteine; taurodeoxycholate; cysteamine; dephospho-CoA; FMN; hypotaurine; phosphopantetheine; pantetheine; ubiquinone; ubiquinol; 4-hydroxyphenylpyruvate; 3-methyl-2-oxobutyrate; 2-oxo-3-methylvalerate; 4-methyl-2-oxopentanoate; 5-methylthioadenosine; 5-oxoproline; SAH; AICAR; anthranilate; N-carbamoyl-L-aspartate; 2-phospho-D-glycerate; 5-hydroxyindoleacetate; 3-ureidopropionate; phosphocholine; L-cystathionine; dCMP; dimethylglycine; ethanolamine-phosphate; sn-glycerol-3-PC; glyceraldehyde; guanidinoacetate; homocysteine; isocitrate; 4-hydroxy-2-quinolinecarboxylic acid; L-2-aminoadipate; kynurenine; PEP; quinolinate; xanthosine-5-phosphate; xanthosine; 3-phospho-D-glycerate; 3-hydroxyanthranilate; UDP-glucuronate; 3-hydroxy-L-kynurenine; nicotinate ribonucleotide; orotidine-5-phosphate; sn-glycerol-3-phosphate; argininosuccinate; O-acetylcarnitine; O-propanoylcarnitine; (6Z,9Z)-octadecadienoylcarnitine; octadecenoylcarnitine(5); stearoylcarnitine; L-palmitoylcarnitine; palmitoleoyl-carnitine; 3-Methyl-Thio-Propionate; 8,9-EET; 12(S)-HPETE; 15(S)-HPETE; 15-Keto-Prostaglandin F2A; 21-Hydroxypregnenolone; 2-oxoadipate.
Boundary reactions, extracellular, enters the system: 4-hydroxyphenyllactate; 3-hydroxyisobutyrate; hydracrylate; 3-(3-Hydroxy-Phenyl)Propionate Hydroxy Derivative Glucuronide; 3-Methylhistidine; 3-ureidoisobutyrate; 4-acetamidobutanoate; gamma-butyrobetaine; dihydrothymine; 5,6-Dihydrouracil; 5(S)-HPETE; provitamin D3; Acetyl-Glycine; Acetyl-L-Lysine; N-acetylornithine; Acetyl-Threonine; Adipic Acid; 2-Hydroxyadipic Acid; SAM; 19-Hydroxyandrost-4-Ene-3,17-Dione; O-Arachidonoyl Ethanolamine; biliverdin; (S)-2-aminobutanoate; N-acetylmethionine; 13(S)-HPODE; 5(S)-HETE; prostaglandin J2; lipoxin A4; lipoxin B4; anandamide; 5,6-EET; 11,12-EET; 14,15-EET; 9(10)-EpOME; 12(13)-EpOME; 6-oxo-prostaglandin F1alpha; 5beta-cholestane-3alpha,7alpha,12alpha,24s,25-pentol; 8-Dehydrocholesterol; N-acetyl-L-alanine; N-acetyl-L-asparagine; beta-hydroxy-beta-methylbutyrate; 3-O-methyldopa; 6-trans-LTB4; 15(S)-HETrE; 15-deoxy-PGD2; androsterone sulfate; 5,12,20-TriHETE; 15(S)-HEPE; leukotriene B5; 14,15-DiHETE; cortisone; C12:0-Ethanolamide, Didecanoyl Ethanolamide; Dihomo-Gamma-Linolenoyl Ethanolamide; Docosahexaenoyl Ethanolamide; Docosatetraenoyl Ethanolamide (22:4, Delta 7, 10, 13, 16); Dodecanedioic Acid; (9E)-octadecenoylcarnitine; N-formimino-L-glutamate; methylmalonate; Heptadecanoyl Thanolamide (C17:0); Hexadecenoyl Ethanolamide, C16:1-Ethanolamide (Delta 9); Hexadecanediocacid; homogentisate; Homocarnosine; Homocitrulline; hexanoyl-CoA; 20-COOH-LTB4; 20-OH-LTB4; Linoleoyl Ethanolamide; linoleic-carnitine; L-pipecolate; 1-Arachidonoyl Glycerol; 1-Linoleoylglycerol; 1-Oleoylglycerol; 1-Palmitoylglycerol; 1-Stearoylglycerol; (R)-mevalonate; inositol-1-phosphate; N-acetyl-L-aspartate; N-(omega)-hydroxyarginine; Oleoyl Ethanolamide; 1-Arachidonoylglycerophosphoinositol; 1-Palmitoylglycerophosphoinositol; 1-Stearoylglycerophosphoinositol; 2-Linoleoylglycerophosphocholine; 2-Oleoylglycerophosphocholine; 2-Palmitoylglycerophosphocholine; 2-Stearoylglycerophosphocholine; 1-Arachidonoyl-Glycero-3-Phosphocholine; 1-Docosahexaenoylglycerophosphocholine; 1-Eicosadienoylglycerophosphocholine (Delta 11,14); 1-Eicosatrienoylglycerophosphocholine (Delta 11, 14, 17); 1-Heptadecanoylglycerophosphocholine; 1-Linoleoylglycerophosphocholine (Delta 9,12); 1-Myristoylglycerophosphocholine; 1-Pentadecanoylglycerophosphocholine, Sn1-Lpc (15:0); 1-Octadeca-Trienoylglycerophosphocholine, Sn1-Lpc (18:3, Delta 9, 12, 15); 1-Octadeca-Trienoylglycerophosphocholine, Sn1-Lpc (18:3, Delta 6, 9, 12); 1-Nonadecanoylglycerophosphocholine, Sn1-Lpc (19:0); 1-Eicosenoylglycerophosphocholine (Delta 11) ,Sn1-Lpc (20:1); 1-Dihomo-Linolenoylglycerophosphocholine (20:3, Delta 8, 11, 14), Lysopc A C20:3; 1-Eicosatetraenoylglycerophosphocholine (Delta 8, 11, 14, 17), Sn1-Lpc (20:4); 1-Eicosapentenoylglycerophosphocholine (Delta 5, 8, 11, 14, 17), Sn1-Lpc (20:5); 1-Docosatetraenoylglycerophosphocholine (Delta 7, 10, 13, 16), Sn1-Lpc (22:4); 1-Docosapentenoylglycerophosphocholine (Delta 7, 10, 13, 16, 19), Sn1-Lpc (22:5)-W3; 1-Docosapentenoylglycerophosphocholine (Delta 4, 7, 10, 13, 16), Sn1-Lpc (22:5)-W6; 1-Docosahexenoylglycerophosphocholine (Delta 4, 7, 10, 13, 16, 19), Sn1-Lpc (22:6); 1-Lignocericylglycerophosphocholine (24:0), Lysopc A C24; Lysopc A C26:1 (Delta 5); Lysopc A C28:0; Lysopc A C28:1 (Delta 5); 1-Oleoylglycerophosphocholine (Delta 9); 1-Palmitoylglycerophosphocholine; 1-Palmitoleoylglycerophosphocholine (Delta 9); 1-Stearoylglycerophosphocholine; L-hydroxylysine; 1-Didecanoylglycerophosphoethanolamine (C12:0 Pe); 1-Tridecanoylglycerophosphoethanolamine (C13:0 Pe); 1-Myristoylglycerophosphoethanolamine (C14:0 Pe); 1-Pentadecanoylglycerophosphoethanolamine (C15:0 Pe); 1-Hexadecenoylglycerophosphoethanolamine (C16:1 Pe, Delta 9); 1-Heptadecanoylglycerophosphoethanolamine (C17:0 Pe); 1-Eicosatrienoylglycerophosphoethanolamine (Delta 11, 14, 17), Lpe (20:3); 1-Docosatetraenoyglycerophosphoethanolamine (22:4, Delta 7, 10, 13, 16); 1-Docosahexenoylglyceroethanolamine (Delta 4, 7, 10, 13, 16, 19), Lpe (22:6); 2-Linoleoylglycerophosphoethanolamine; 1-Arachidonoyl-Sn-Glycero-3-Phosphoethanolamine; 1-Dihomo-Linolenoylglycerophosphoethanolamine (20:3, Delta 8, 11, 14); 1-Linoleoylglycerophosphoethanolamine (Delta 9,12); Pentadecanoyl Thanolamide (C15:0); 1-Oleoylglycerophosphoethanolamine (Delta 9); 1-Palmitoylglycerophosphoethanolamine; 1-Stearoylglycerophosphoethanolamine; Palmitoylethanolamide; saccharopine; Sebacicacid; Sm (D18:0/24:1), Sphingomyelin; Sm (D18:1/14:0), Sphingomyelin; Sm (D18:1/15:0), Sphingomyelin; Sm (D18:1/16:0), Sphingomyelin; Sm (D18:1/16:1), Sphingomyelin; Sm (D18:1/17:0), Sphingomyelin; Sm (D18:1/18:0), Sphingomyelin; Sm (D18:1/18:1), Sphingomyelin; Sm (D18:1/20:0), Sphingomyelin; Sm (D18:1/20:1), Sphingomyelin; Sm (D18:1/21:0), Sphingomyelin; Sm (D18:1/22:0), Sphingomyelin; Sm (D18:1/22:1), Sphingomyelin; Sm (D18:1/23:0), Sphingomyelin.
Boundary reactions, extracellular, enters the system: Sm (D18:0/24:0), Sphingomyelin; Sm (D18:0/25:0), Sphingomyelin; Stearoyl Ethanolamide; Suberic Acid; Cia-5,8, Tetradecadienoic Acid; C14:0-Ethanolamide, Tetradecanoyl Ethanolamide; threonate; N6,N6,N6-trimethyl-L-lysine; Tridecanoyl Thanolamide (C13:0); tetradecenoylcarnitine(5); Thromboxane B2; urocanate; 10-HETE; 1-Vaccenoyl-Cholesterol, Cholesterol-Ester (18:1, Delta 11); 1-Linoleoyl-Cholesterol, Cholesterol-Ester (18:2, Delta 9, 12); 1-Gamma-Linolenoyl-Cholesterol, Cholesterol-Ester (18:3, Delta 6, 9, 12); Cholesteryl Arachidonate, Cholesterol-Ester (20:4, Delta 5,8,11,14); 1-Timnodnoyl-Cholesterol, Cholesterol-Ester (20:5, Delta 5,8,11,14,17); Cholesteryl Docosahexanoate, Cholesterol-Ester (22:6, Delta 4,7,10,13,16,19); Acetyl Isoleucine (Chemspider Id: 9964364); N-Acetylleucine; Acetylhomoserine; Phenylacetylglycine; 3-(3-Hydroxy-Phenyl)Propionate; 3-methoxytyramine; 5-aminolevulinate; D-Arabitol; N-acetyl-L-glutamate; allantoin; cis-gondoic acid; (8Z,11Z,14Z)-Eicosatrienoic Acid; lauric acid; Glycerol 2-Phosphate; glycolate; L-cysteate; OAA; phenylacetate; Phenyllactate; 3-phosphoserine; (9E)-tetradecenoic acid; 3-Hydroxycinnamic Acid; 3-Hydroxyphenylpropionic Acid (3-Hppa); hippurate; Phenylacetylglycine; benzoate; P-Cresol; P-Cresol Sulfate; Indoxyl Sulfate; normetanephrine; 16alpha-hydroxyestrone; retinal; Maltotetraose; L-Prolinylglycine; dihydrobiopterin; tetrahydrobiopterin; Alanyl-Arginyl-Cysteine; Alanyl-Arginyl-Glycine; Alanyl-Asparaginyl-Leucine; Alanyl-Glycyl-Lysine; Alanyl-Histidyl-Alanine; Alanyl-Lysine-Threonine; Arginyl-Alanyl-Alanine; Arginyl-Alanine-Phenylalanine; Arginyl-Alanyl-Threonine; Arginyl-Arginine; Arginyl-Arginyl-Lysine; Arginyl-Arginyl-Metheonine; Arginyl-Cystinyl-Glycine; Arginyl-Cystinyl-Serine; Arginyl-Glutamyl-Glutamate; Arginyl-Glutamyl-Proline; Arginyl-Glycyl-Glycine; Arginyl-Histidyl-Threonine; Arginyl-Leucyl-Phenylalanine; Arginyl-Lysyl-Aspartate; Arginyl-Phenylalanine-Arginine; Arginyl-Prolyl-Methionine; Arginyl-Prolyl-Threonine; Arginyl-Seryl-Serine; Argtyrval; Arginyl-Valyl-Cysteine; Arginyl-Valyl-Tryptophan; Asparaginyl-Asparaginyl-Arginine; Asparaginyl-Cysteinyl-Cysteine; Asparaginyl-Methionyl-Proline; Asparaginyl-Phenylalanyl-Aspartate; Asparaginyl-Phenylalanyl-Cysteine; Asparaginyl-Tyrosyl-Glycine; Asparaginyl-Tyrosyl-Phenylalanine; Asparaginyl-Tyrosyl-Threonine; Asparaginyl-Alanyl-Arginine; Aspartyl-Asparaginyl-Glutamate; Aspartyl-Glutamate; Aspartyl-Glutamyl-Proline; Aspartyl-Glutamyl-Tryptophan; Aspartyl-Histidyl-Cysteine; Aspartyl-Histidyl-Proline; Aspartyl-Lysyl-Glutamate; Aspartyl-Lysyl-Histidine; Aspartyl-Methionyl-Aspartate; Aspartyl-Prolyl-Lysine; Aspartyl-Valyl-Asparagine; Cystyl-Asparaginyl-Methionine; Cystyl-Aspartyl-Phenylalanine; Cystyl-Cysteine; Cystyl-Glutaminyl-Methionine; Cystyl-Glutamyl-Histidine; Cystyl-Glutamyl-Tryptophan; Cystyl-Leucyl-Threonine; Cystyl-Seryl-Methionine; Cystyl-Tyrosyl-Asparagine; Glutaminyl-Asparaginyl-Glutamine; Glutaminyl-Histidyl-Histidine; Glutaminyl-Histidyl-Lysine; Glutaminyl-Lysyl-Lysine; Glutaminyl-Lysyl-Tryptophan; Glutaminyl-Prolyl-Glutamate; Glutaminyl-Tryptophanyl-Glutamate; Glutaminyl-Tyrosyl-Leucine; Glutaminyl-Arginyl-Leucine; Glutaminyl-Asparaginyl-Leucine; Glutamyl-Glutamate; Glutamyl-Isoleucyl-Lysine; Glutamyl-Leucine; Glutamyl-Methionine; Glutamyl-Methioninyl-Histidine; Glutamyl-Threonine; Glutamyl-Threonyl-Lysine; Glutamyl-Tryptophanyl-Alanine; Glycyl-Histidyl-Asparagine; Glycyl-Histidyl-Lysine; Glycyl-Lysyl-Cysteine; Glycyl-Lysyl-Phenylalanine; Glycyl-Tyrosyl-Lysine; Glycyl-Valyl-Histidine; Histidyl-Arginyl-Cysteine; Histidyl-Arginyl-Serine; Histidyl-Aspartate; Histidyl-Cystyl-Cysteine; Histidyl-Glutaminyl-Alanine; Histidyl-Glutamate; Histidyl-Glutamyl-Glutamine; Histidyl-Lysyl-Lysine; Histidyl-Histidyl-Lysine; Histidyl-Lysyl-Alanine; Histidyl-Lysyl-Glutamate; Histidyl-Lysyl-Isoleucine; Histidyl-Lysyl-Threonine; Histidyl-Lysyl-Valine; Histidyl-Methionine.
Boundary reactions, extracellular, enters the system: Histidyl-Methionyl-Glutamine; Histidyl-Phenylalanyl-Arginine; Histidyl-Prolyl-Lysine; Histidyl-Tryptophanyl-Histidine; Isoleucyl-Arginyl-Isoleucine; Isoleucyl-Asparaginyl-Histidine; Isolecyl-Aspartate; Isolecyl-Glutaminyl-Glutamate; Isolecyl-Glycyl-Arginine; Isolecyl-Prolyl-Lysine; Isolecyl-Seryl-Arginine; Isolecyl-Tryptophanyl-Tyrosine; Leucyl-Alanyl-Arginine; Leucyl-Asparaginyl-Aspartate; Leucyl-Aspartyl-Lysine; Leucyl-Leucyl-Tryptophan; Leucyl-Proline; Leucyl-Prolyl-Arginine; Leucyl-Seryl-Tryptophan; Leucyl-Tryptophan; Leucyl-Tryptophanyl-Arginine; Leucyl-Tyrosyl-Tyrosine; Leucyl-Valine; Lysyl-Arginyl-Leucine; Lysyl-Cysteinyl-Histidine; Lysyl-Glutaminyl-Phenylalanine; Lysyl-Glutamyl-Glutamate; Lysyl-Lysyl-Lysine; Lysyl-Phenylalanyl-Isoleucine; Lysyl-Tryptophanyl-Arginine; Lysyl-Tyrosyl-Isoleucine; Lysyl-Valyl-Phenylalanine; Lysyl-Valyl-Tryptophan; Methionyl-Arginyl-Leucine; Methionyl-Asparaginyl-Tyrosine; Methionyl-Glutaminyl-Tyrosine; Methionyl-Glycyl-Arginine; Methionyl-Histidyl-Lysine; Methionyl-Methionyl-Isoleucine; Methionyl-Phenylalanyl-Arginine; Methionyl-Tryptophanyl-Phenylalanine; Phenylalanyl-Asparaginyl-Methionine; Phenylalanyl-Aspartate; Phenylalanyl-Glutaminyl-Phenylalanine; Phenylalanyl-Leucine; Phenylalanyl-Leucyl-Aspartate; Phenylalanyl-Leucyl-Histidine; Phenylalanyl-Lysyl-Alanine; Phenylalanyl-Lysyl-Proline; Phenylalanyl-Phenylalanine; Phenylalanyl-Phenylalaninyl-Asparagine; Phenylalanyl-Phenylalaninyl-Threonine; Phenylalanyl-Prolyl-Arginine; Phenylalanyl-Seryl-Tryptophan; Phenylalanyl-Threonyl-Lysine; Phenylalanyl-Tryptophanyl-Leucine; Phenylalanyl-Tyrosine; Phenylalanyl-Tyrosinyl-Glutamine; Phenylalanyl-Tyrosinyl-Lysine; Prolyl-Arginyl-Aspartate; Prolyl-Arginyl-Cysteine; Prolyl-Asparaginyl-Cysteine; Prolyl-Cysteine; Prolyl-Glutaminyl-Proline; Prolyl-Glutamatsyl-Lysine; Prolyl-Histidine; Prolyl-Histidyl-Tyrosine; Prolyl-Leucyl-Arginine; Prolyl-Lysyl-Proline; Prolyl-Phenylalanine; Prolyl-Prolyl-Arginine; Prolyl-Prolyl-Proline; Prolyl-Tryptophanyl-Lysine; Prolyl-Tryptophanyl-Threonine; Prolyl-Valyl-Glutamine; Seryl-Arginyl-Alanine; Seryl-Arginyl-Tryptophan; Seryl-Cysteinyl-Arginine; Seryl-Glycyl-Glutamate; Seryl-Lysyl-Histidine; Seryl-Phenylalanyl-Lysine; Seryl-Tryptophanyl-Histidine; Threonyl-Arginyl-Tyrosine; Threonyl-Asparaginyl-Tyrosine; Threonyl-Glutaminyl-Glutamate; Threonyl-Glutaminyl-Tyrosine; Threonyl-Histidinyl-Histidine; Threonyl-Isoleucyl-Arginine; Threonyl-Methionyl-Arginine; Threonyl-Phenylalanyl-Arginine; Threonyl-Seryl-Arginine; Threonyl-Threonyl-Arginine; Threonyl-Tyrosyl-Methionine; Tryptophanyl-Alanyl-Proline; Tryptophanyl-Arginyl-Alanine; Tryptophanyl-Aspartyl-Aspartate; Tryptophanyl-Glutaminyl-Glutamine; Tryptophanyl-Glutamyl-Glycine; Tryptophanyl-Glutamyl-Leucine; Tryptophanyl-Glutamyl-Proline; Tryptophanyl-Glutamyl-Tyrosine; Tryptophanyl-Glycyl-Leucine; Tryptophanyl-Glycyl-Phenylalanine; Tryptophanyl-Glycyl-Valine; Tryptophanyl-Histidyl-Methionine; Tryptophanyl-Isoleucyl-Lysine; Tryptophanyl-Isoleucyl-Tryptophan; Tryptophanyl-Leucyl-Valine; Tryptophanyl-Lysine; Tryptophanyl-Methionyl-Arginine; Tryptophanyl-Methionyl-Valine; Tryptophanyl-Phenylalanine; Tryptophanyl-Prolyl-Glycine; Tryptophanyl-Prolyl-Leucine; Tryptophanyl-Prolyl-Valine; Tryptophanyl-Seryl-Tyrosine; Tryptophanyl-Threonyl-Glutamate; Tryptophanyl-Threonyl-Isoleucine; Tryptophanyl-Threonyl-Tyrosine; Tryptophanyl-Tyrosyl-Glutamine; Tryptophanyl-Tyrosyl-Tyrosine; Tryptophanyl-Valyl-Aspartate; Tyrosyl-Alanine; Tyrosyl-Alaninyl-Phenylalanine; Tyrosyl-Arginyl-Glutamate; Tyrosyl-Arginyl-Serine; Tyrosyl-Aspartyl-Arginine; Tyrosyl-Cysteinyl-Glycine; Tyrosyl-Cysteinyl-Threonine; Tyrosyl-Glutamate; Tyrosyl-Leucyl-Arginine; Tyrosyl-Phenylalanyl-Tyrosine; Tyrosyl-Threonine; Tyrosyl-Tryptophanyl-Phenylalanine; Tyrosyl-Tyrosine; Tyrosyl-Valyl-Methionine; Valyl-Arginyl-Glycine; Valyl-Histidyl-Asparagine; Valyl-Leucyl-Phenylalanine; Valyl-Lysyl-Tyrosine; Valyl-Phenylalanyl-Arginine; Valyl-Prolyl-Tryptophan; Valyl-Seryl-Arginine; Valyl-Tryptophanyl-Phenylalanine; Valyl-Tryptophanyl-Valine; Valyl-Valine; Tryptophanyl-Glycyl-Aspartate; SM pool; Hexanoate (N-C6:0); L-Homocystine.
Boundary reactions, extracellular, enters the system: core 4; F1alpha; D-Galactosamine; glcnac-alpha-1,4-core 1; Menaquinone-10; Menaquinone-11; Menaquinone-7; Menaquinone-9; de-Fuc form of PA6 (wo peptide linkage); lipoamide; N-acetylgalactosamine; N-acetylneuraminate; creatine-phosphate; cis-aconitate; azelaic acid; phosphatidate-LD-TAG pool; O-methylhippurate; glycogenin G4G4; 3alpha,7alpha-dihydroxy-5beta-cholestanate; 3alpha,7alpha,12alpha-trihydroxy-5beta-cholestanate; 5beta-cholestane-3alpha,7alpha,26-triol; 7alpha-hydroxycholest-4-en-3-one; 7alpha,12alpha-dihydroxycholest-4-en-3-one; 7-Ketolithocholate; 2-oxobutyrate; Glutarate; D-gluconic acid; fumarate; Glycylleucine; Glycyl-Phenylalanine; Glycylproline; malate; PPi; indoleacetate; NH4+; galactitol; D-glucarate; glucuronate; Maltohexaose; putrescine; spermidine; xanthine; 4-hydroxybenzoate; 3,4-dihydroxyphenylacetate; Menaquinone-8; Indole; Methanethiol; phenylpyruvate; tyramine; 2-hydroxyphenylacetate; lanosterol; vanillylmandelate; glyoxalate; 2-methylbutyrylglycine; 3-methylcrotonoylglycine; isovalerylglycine; N-Acetyl-Tyrosine; Succinylacetone; Vanil-Lactate; N-Acetylvanilalanine; 2-Hydroxy-3-Methyl-Valerate; 2-Hydroxy-Isovalerate; 2-Methyl-3-Hydroxy-Butyrate; 2-Methyl-3-Hydroxy-Valerate; 3-Hydroxy-3-Methyl-Glutarate; 3-Methyl-Glutaconate; 3-Methyl-Glutarate; Propionyl-Glycine; Mevalonate-Lactone; Tiglyl Glycine; 3-Hydroxy-Glutarate; Glutaconate; 3-Hydroxyisovaleric Acid; 3-Hydroxy-Adipate; 3-Hydroxy-Sebacic Acid; 3-Hydoxy-Suberic Acid; 5-Hydroxyhexanoic Acid; 7-Hydroxy-Octanoate; Ethylmalonic Acid; Hexanoyl-Glycine; Methyl-Succinate; Suberyl-Glycine; 4-Hydroxy-Butyrate; 2-Hydroxy-Isocaproate; 2-Hydroxy-Glutarate; 7Z,10Z-Hexadecadienoic Acid; (Z,Z,Z)-7,10,13-Hexadecatrienoic Acid; Trans-Delta-2-Heptadecanoic Acid; Trans,Cis,Cis-2,11,14-Eicosatrienoic Acid; 5,8,11,14,17-Eicosapentenoic Acid; isobutyrylglycine; N-acetyl-L-cysteine; 4-coumarate; succinate semialdehyde; 15(R)-HEPE; ecgonine-methyl ester; 12-hydroxy-arachidonate; 18-hydroxy-arachidonate; squalene; 5-guanidino-2-oxopentanoate; 4-androstene-3,17-dione; dehydroepiandrosterone; 16alpha-hydroxydehydroepiandrosterone; 5alpha-androstane-3,17-dione; 5alpha-androstane-3alpha,17beta-diol; estrone; 2-hydroxyestrone; 2-hydroxyestradiol-17beta; 2-methoxyestrone; 2-methoxyestradiol-17beta; 21-hydroxyallopregnanolone; 11-deoxycortisol; 11-deoxycorticosterone; pregnenolone; allopregnanolone; 17alpha-hydroxyprogesterone; 17alpha-hydroxypregnenolone; 5alpha-pregnane-3,20-dione; cholesterol-ester-palm; pregnenolone sulfate; 17alpha-hydroxypregnenolone sulfate; 24-hydroxycholesterol; 26-hydroxycholesterol; 25-hydroxycholesterol; desmosterol; cholesterol-sulfate; 3-iodo-L-tyrosine; 3,5-diiodo-L-tyrosine; 13-cis-retinoate; 9-cis-retinoate; 2,5-dihydroxybenzoate; 3,4-dihydroxymandelate; formyl-N-acetyl-5-methoxykynurenamine; peroxynitrite; (18R)-HEPE; 5(S)-HEPE; 5,15-DiHETE; 15-deoxy-prostaglandin J2; 11-dehydro-thromboxane B2; 4-hydroxy-2-nonenal; homocysteine-thiolactone; gamma-glutamyl-cysteine; N8-acetylspermidine; 5-methoxytryptophol; melatonin; 6-hydroxymelatonin; tryptamine; picolinic acid; N-methylsalsolinol; salsolinol.
Boundary reactions, extracellular, enters the system: uroporphyrin I; N-methylhistamine; porphobilinogen; 1,3-diaminopropane; methylamine; propane-1,2-diol; S-adenosylmethioninamine; L-xylulose; D-xylulose; malonic-dialdehyde; sphingosine; hexadecenoylcarnitine(9); imidazole-4-acetate; 5-hydroxytryptophol; 5,10-methylene-THF; protoporphyrin; aminoacetone; quinonoid dihydrobiopterin; sphinganine; selenomethionine; N1-acetylspermidine; calcitriol; pristanic acid; 12,13-hydroxyoctadec-9(z)-enoate; 9,10-hydroxyoctadec-12(Z)-enoate; fructose-1,6-bisphosphate; cocaine; 5-amino-2-oxopentanoic acid; Very Low Density Lipoprotein; Intermediate Density Lipoprotein; Low Density Lipoprotein; High Density Lipoprotein; apoB100; apoC1; apoC2; apoC3; apoE; Dopamine 4-O-Sulphate; Dopamine-4-O-Glucuronide; Dopamine-3-O-Glucuronide; 4-S-Glutathionyl-5,6-Dihydroxyindoline; 5-S-Cysteinyldopamine; 5-S-glutathionyl-dopamine; 6,7-dihydroxy-1,2,3,4-tetrahydroisoquinoline; 1,2-dehydrosalsolinol; GD3; glucosylceramide pool; GM3; CMP-N-acetylneuraminate; GD2; GD1a; 3,4-Dihydroxyphenylethanol; 12-Dehydrocholic acid; 12-Oxodeoxycholic acid; 12oxo-3alpha,7alpha-Dihydroxy-5beta-cholan-24-oic acid; 3-Dehydrochenodeoxychollyc acid; 7oxo-3alpha-hydroxy-5beta-cholan-24-oic acid; 3-Dehydrocholic acid; 3oxo-7alpha,12alpha-Dihydroxy-5beta-cholan-24-oic acid; 3-dehydro-Deoxycholate; 3-dehydro-Lithocholate; 7-Dehydrochenodeoxycholic acid; 7oxo-3alpha-hydroxy-5beta-cholan-24-oic acid; 7-Dehydrocholic acid; 7-Oxodeoxycholic acid; 7oxo-3alpha,12alpha-Dihydroxy-5beta-cholan-24-oic acid; Cholic acid-24glucuronide, CA-24G; Cholic acid 3-sulfate; Chenodeoxycholic acid-24glucuronide, CDCA-24G; Chenodeoxycholic acid-3glucuronide, CDCA-3G; Coprostanol; Deoxycholic acid-24glucuronide, CDA-24G; Deoxycholic acid-3glucuronide, CDA-3G; Deoxycholic acid 3-sulfate; Glycocholic acid 3-sulfate; Glycochenodeoxycholic acid 3-sulfate; Glycodeoxycholic acid 3-sulfate; Glycoursodeoxycholic acid 3-sulfate; Hyocholic acid-24glucuronide, HCA-24G; Hyocholic acid-6glucuronide, HCA-6G; Hyodeoxycholic acid-24glucuronide, HDCA-24G; Hyodeoxycholic acid-6glucuronide, HDCA-6G; Hyocholic acid; gamma-Muricholate; Isochenodeoxycholic acid; 3beta,7alpha-Dihydroxy-5beta-cholanic acid; Isochenodeoxycholic acid; 3beta,7alpha,12alpha-Trihydroxy-5beta-cholanic acid; Lithocholic acid-24glucuronide, CDCA-24G; Lithocholic acid-3glucuronide, CDCA-3G; Lithocholic acid 3-sulfate; Taurocholic acid 3-sulfate; Taurochenodeoxycholic acid 3-sulfate; Taurodeoxycholic acid 3-sulfate; Taurohyocholic acid; N-(3alpha,6alpha,7alpha-Trihydroxy-5beta-cholan-24-oyl)taurine; Tauroursodeoxycholic acid 3-sulfate; Ursocholic acid; 3alpha,7beta,12alpha-Trihydroxy-5beta-cholan-24-oic acid; 3alpha,7beta,12alpha-Trihydroxy-5beta-cholanic acid; 7beta-Hydroxyisocholic acid; 7-Epicholic acid; Ursodeoxycholic acid 3-sulfate; 12-HT or M-VI, 12-hydroxy tacrolimus; 13,31-O-Didesmethyl-tacrolimus; 13-O-desmethyl tacrolimus, 13-DMT or M-I; 1,4-Dihydroxy-midazolam; 13,15-O-didesmethyl tacrolimus; 15, 31-O-Didesmethyl-tacrolimus; 15-DMT or M-III, 15-O-desmethyl tacrolimus; 1-hydroxy S-ibuprofen; 1-hydroxy S-ibuprofen-glucuronide; 1'-OH-midazolam-glucuronide; 1'-OH-midazolam; 2-hydroxy-atorvastatin-acid / ortho-hydroxy-atorvastatin acid; 2-hydroxy-atorvastatin-acyl-glucuronide; 2-hydroxy-atorvastatin-lactone / ortho-hydroxy-atorvastatin lactone; 2-hydroxy-atorvastatin-lactone-glucuronide; 2-hydroxy-R-ibuprofen; 2-hydroxy-S-ibuprofen; 2-hydroxy S-ibuprofen-glucuronide; 31-DMT or M-II, 31-O-desmethyl tacrolimus; 3'-alpha,5'beta-dihydroxy-pravastatin / 3'-alpha5'beta6'beta-trihydroxy pravastatin; 3',5'-dihydrodiol-simvastatin-lactone form; 3-hydroxy R-ibuprofen; 3-hydroxy S-ibuprofen; 3-hydroxy S-ibuprofen-glucuronide; 3''-hydroxy-lovastatin acid form; 3'-S-hydroxy-pravastatin; 3'-S-hydroxy-pravastatin-tetranor; 3'-hydroxy-simvastatin-acid form; 3-alpha-iso-pravastatin; 3-hydroxy-acetaminophen; 4-beta-OH-gliclazide; 4-hydroxy-atorvastatin-acid / para-hydroxy-atorvastatin acid; 4-hydroxy-atorvastatin-lactone / para-hydroxy-atorvastatin lactone; 4-OH-midazolam-glucuronide; 4-OH-midazolam; 3-keto-5,6,-dihydroxy-pravastatin; 5,6-epoxy-3-alpha-iso-pravastatin; 5-hydroxy-fluvastatin; 5-hydroxy-fluvastatin-glucuronide; 6-alpha-OH-gliclazide; 6-beta-OH-gliclazide; 6-beta-OH-gliclazide-glucuronide; 6'-beta-carboxy-simvastatin-acid form; 6-epipravastatin; 6'-beta-hydroxy-lovastatin lactone form; 6'-beta-hydroxy-methyl-simvastatin-acid form; 6'-beta-hydroxy simvastatin acid; 6'-exomethylene-lovastatin-acid form; 6'-exomethylene-lovastatin lactone form; 6-hydroxy-fluvastatin; 6-hydroxy-fluvastatin-glucuronide; 7-alpha-OH-gliclazide; 7-beta-OH-gliclazide; 7-beta-OH-gliclazide-glucuronide; 7-hydroxy-3-alpha-iso-pravastatin; acetaminophen/paracetamol; Acetaminophen glucuronide; acetaminophen-glutathione-conjugate; allopurinol; AM19 (cyclosporine); AM1A4N (cyclosporine); AM1Ac (cyclosporine).
Boundary reactions, extracellular, enters the system: AM1A (cyclosporine); AM1AL (cyclosporine); AM1c4N9 (cyclosporine); AM1c9 (cyclosporine); AM1c (cyclosporine); AM1c-glucuronide (cyclosporine); AM1 (cyclosporine); AM4N9 (cyclosporine); AM4N (cyclosporine); AM9 (cyclosporine); atorvastatin-acid; atorvastatin-lactone; R-carboxy ibuprofen; S-carboxy ibuprofen; S-carboxy ibuprofen glucuronide; carboxy-gliclazide; cerivastatin; cerivastatin-M1; cerivastatin-M23; cerivastatin-M24; cyclosporine; cyclosporine-sulphate; cysteine-conjugate-acetaminophen; deoxy-fluvastatin-dinor; N-desisopropyl-fluvastatin; dehydro-gliclazide; desacyl dehydro-pravastatin; 31-O-Desmethyl,19-Hydroxy,37, 39-Epoxy-tacrolimus; fluvastatin; des-isopropyl-dihydro-fluvastatin-tetranor; des-isopropyl-dihydro-fluvastatin-tetranor-glucuronide; glucuronide-conjugate of 3-methoxy-acetaminophen; Gliclazide; glucuronide-thiomethyl-acetaminophen conjugate; ibuprofen-R; ibuprofen-S; ibuprofen acyl glucuronide; 3'-hydroxy-iso-delta-4',5'-hydroxy acid form of lovastatin; Losartan-E3174/ losartan-M6; Losartan; Losartan-N1-glucuronide; Losartan-M1; Losartan-M2; Losartan-M4 (glucuronide derivative); Losartan-M5; Losartan-N2-glucuronide / Losartan-M7; lovastatin lactone form; Midazolam; Midazolam-glucuronide; acetaminophen-mercapturate-conjugate/N-acetyl-cysteine-acetaminophen; Methyl-hydroxy-gliclazide; N-desmethyl-rosuvastatin; Nifedipine; acid metabolite of nifedipine; lactone form of nifedipine; Nitropyridine metabolite of nifedipine; hydroxy metabolite of nifedipine; oxypurinol; oxypurinol-1-riboside; oxypurinol-7-riboside; des-isoproylpropionic-acid-fluvastatin; pitavastatin; pitavastatin-lactone; pitavastatin-M3; pravastatin; pravastatin glucuronide; rosuvastatin; rosuvastatin-5S-lactone; sulphate-conjugate-3-methoxy-acetaminophen; simvastatin lactone form; simvastatin dihydroxy acid form; sulphate-conjugate of thiomethyl-acetaminophen; sulphate-conjugate-acetaminophen; Tacrolimus; taurine conjugate of S-ibuprofen; threo-isomer of fluvastain; trans-lactone-fluvastatin; Torasemide; Torasemide-M1; Torasemide-M3; Torasemide-M5; triol metabolite of pravastatin; thiomethyl-sulphoxide-acetaminophen-glucuronide; thiomethyl-sulphoxide-acetaminophen-sulphate; 1-alpha,25-dihydroxyvitamin D2; 2-arachidonoylglycerol; TAG-chylomicron pool; 1,2-diacylglycerol-chylomicron pool; fatty acid-chylomicron pool; 1-acylglycerol-chylomicron pool; 1,2-diacylglycerol-VLDL pool; fatty acid-VLDL pool; 1-acylglycerol-VLDL pool; fatty acid-uptake pool; (10Z)-heptadecenoic acid; (11Z,14Z)-eicosadienoic acid; (11Z,14Z,17Z)-eicosatrienoic acid; (13Z)-eicosenoic acid; (13Z)-octadecenoic acid; (13Z,16Z)-docosadienoic acid; (7Z)-octadecenoic acid; (7Z)-tetradecenoic acid; 10,13,16,19-docosatetraenoic acid; 10,13,16-docosatriynoic acid; 12,15,18,21-tetracosatetraenoic acid; 13,16,19-docosatrienoic acid; 7-palmitoleic acid; 8,11-eicosadienoic acid; 9-eicosenoic acid; 9-heptadecylenic acid; cis-cetoleic acid; henicosanoic acid; mead acid; nonadecylic acid; physeteric acid; tricosanoic acid; tridecylic acid; ximenic acid; activation-ppara; bile-PC pool; carbonate; maltoheptaose; maltohexaose; maltopentaose; maltotetraose; retinyl palmitate; Li+; guanidine; metformin; quinidine; Mg2+; Cu2+; cimetidine; fatty acid-LD-TG1 pool; fatty acid-LD-TG2 pool; fatty acid-LD-TG3 pool; fatty acid-LD-PE pool; fatty acid-LD-PC pool; fatty acid-LD-PI pool; fatty acid-LD-PS pool; fatty acid-LD-SM pool.
Boundary reactions, lysosome, enters the system: cholesterol-ester pool.